Cardiolipin Biosynthesis CL(18:2(9Z,12Z)/22:5(7Z,10Z,13Z,16Z,19Z)/20:4(5Z,8Z,11Z,14Z)/20:4(5Z,8Z,11Z,14Z)) (SMP0079710, PW080726)

Organism: Bos taurus
Category: Metabolic

Summary:
Cardiolipin (CL) is an important component of the inner mitochondrial membrane where it constitutes about 20% of the total lipid composition. It is essential for the optimal function of numerous enzymes that are involved in mitochondrial energy metabolism. (Wikipedia) Cardiolipin biosynthesis occurs mainly in the mitochondria, but there also exists an alternative synthesis route for CDP-diacylglycerol that takes place in the endoplasmic reticulum. This second route may supplement this pathway. All membrane-localized enzymes are coloured dark green in the image. First, dihydroxyacetone phosphate (or glycerone phosphate) from glycolysis is used by the cytosolic enzyme glycerol-3-phosphate dehydrogenase [NAD(+)] to synthesize sn-glycerol 3-phosphate. Second, the mitochondrial outer membrane enzyme glycerol-3-phosphate acyltransferase esterifies an acyl-group to the sn-1 position of sn-glycerol 3-phosphate to form 1-acyl-sn-glycerol 3-phosphate (lysophosphatidic acid or LPA). Third, the enzyme 1-acyl-sn-glycerol-3-phosphate acyltransferase converts LPA into phosphatidic acid (PA or 1,2-diacyl-sn-glycerol 3-phosphate) by esterifying an acyl-group to the sn-2 position of the glycerol backbone. PA is then transferred to the inner mitochondrial membrane to continue cardiolipin synthesis. Fourth, magnesium-dependent phosphatidate cytidylyltransferase catalyzes the conversion of PA into CDP-diacylglycerol. Fifth, CDP-diacylglycerol--glycerol-3-phosphate 3-phosphatidyltransferase synthesizes phosphatidylglycerophosphate (PGP). Sixth, phosphatidylglycerophosphatase and protein-tyrosine phosphatase dephosphorylates PGP to form phosphatidylglycerol (PG). Last, cardiolipin synthase catalyzes the synthesis of cardiolipin by transferring a phosphatidyl group from a second CDP-diacylglycerol to PG. It requires a divalent metal cation cofactor.

Steps:
1. NADH + Dihydroxyacetone phosphate + Hydrogen Ion => NAD + Glycerol 3-phosphate; enzyme: Glycerol-3-phosphate dehydrogenase [NAD(+)], cytoplasmic (GPD1)
2. Linoleoyl-CoA + Glycerol 3-phosphate => Coenzyme A + LPA(18:2(9Z,12Z)/0:0); enzyme: Dihydroxyacetone phosphate acyltransferase (GNPAT)
3. Clupanodonoyl-CoA + LPA(18:2(9Z,12Z)/0:0) => Coenzyme A + PA(18:2(9Z,12Z)/22:5(7Z,10Z,13Z,16Z,19Z)); enzyme: 1-acyl-sn-glycerol-3-phosphate acyltransferase delta (AGPAT4)
4. Transport: PA(18:2(9Z,12Z)/22:5(7Z,10Z,13Z,16Z,19Z)) [Mitochondrial Outer Membrane] => PA(18:2(9Z,12Z)/22:5(7Z,10Z,13Z,16Z,19Z)) [Mitochondrial Inner Membrane]
5. PA(18:2(9Z,12Z)/22:5(7Z,10Z,13Z,16Z,19Z)) + Cytidine triphosphate => CDP-DG(18:2(9Z,12Z)/22:5(7Z,10Z,13Z,16Z,19Z)) + Pyrophosphate; enzyme: Phosphatidate cytidylyltransferase 2 (CDS2); EC 2.7.7.41
6. CDP-DG(18:2(9Z,12Z)/22:5(7Z,10Z,13Z,16Z,19Z)) + Glycerol 3-phosphate => Cytidine monophosphate + PGP(18:2(9Z,12Z)/22:5(7Z,10Z,13Z,16Z,19Z)); enzyme: CDP-diacylglycerol--glycerol-3-phosphate 3-phosphatidyltransferase, mitochondrial (PGS1); EC 2.7.8.5
7. Water + PGP(18:2(9Z,12Z)/22:5(7Z,10Z,13Z,16Z,19Z)) => PG(18:2(9Z,12Z)/22:5(7Z,10Z,13Z,16Z,19Z)) + Phosphate; enzyme: Protein tyrosine phosphatase, mitochondrial 1 (PTPMT1)
8. PG(18:2(9Z,12Z)/22:5(7Z,10Z,13Z,16Z,19Z)) + CDP-DG(20:4(5Z,8Z,11Z,14Z)/20:4(5Z,8Z,11Z,14Z)) => Cytidine monophosphate + CL(18:2(9Z,12Z)/22:5(7Z,10Z,13Z,16Z,19Z)/20:4(5Z,8Z,11Z,14Z)/20:4(5Z,8Z,11Z,14Z)); enzyme: CRLS1 protein (CRLS1)

Linked pathways:
Glycolysis via Dihydroxyacetone phosphate

Proteins:
Glycerol-3-phosphate dehydrogenase [NAD(+)], cytoplasmic (GPD1, Q5EA88); Phosphatidate cytidylyltransferase 2 (CDS2, A0JNC1); Dihydroxyacetone phosphate acyltransferase (GNPAT, A4IF87); CDP-diacylglycerol--glycerol-3-phosphate 3-phosphatidyltransferase, mitochondrial (PGS1, Q2KJ28); CRLS1 protein (CRLS1, A5PJS7); Protein tyrosine phosphatase, mitochondrial 1 (PTPMT1, Q2NKZ7); 1-acyl-sn-glycerol-3-phosphate acyltransferase delta (AGPAT4, Q5E9R2)

Metabolites:
CDP-DG(18:2(9Z,12Z)/22:5(7Z,10Z,13Z,16Z,19Z)); CDP-DG(20:4(5Z,8Z,11Z,14Z)/20:4(5Z,8Z,11Z,14Z)); CL(18:2(9Z,12Z)/22:5(7Z,10Z,13Z,16Z,19Z)/20:4(5Z,8Z,11Z,14Z)/20:4(5Z,8Z,11Z,14Z)); Clupanodonoyl-CoA; Coenzyme A; Cytidine monophosphate; Cytidine triphosphate; Dihydroxyacetone phosphate; Glycerol 3-phosphate; Hydrogen Ion; LPA(18:2(9Z,12Z)/0:0); Linoleoyl-CoA; NAD; NADH; PA(18:2(9Z,12Z)/22:5(7Z,10Z,13Z,16Z,19Z)); PG(18:2(9Z,12Z)/22:5(7Z,10Z,13Z,16Z,19Z)); PGP(18:2(9Z,12Z)/22:5(7Z,10Z,13Z,16Z,19Z)); Phosphate; Pyrophosphate; Water